Cardiolipin Biosynthesis CL(18:0/18:2(9Z,12Z)/18:2(9Z,12Z)/22:5(4Z,7Z,10Z,13Z,16Z)) (SMP0069682, PW070696)

Organism: Mus musculus
Category: Metabolic

Description:
Cardiolipin (CL) is an important component of the inner mitochondrial membrane where it constitutes about 20% of the total lipid composition. It is essential for the optimal function of numerous enzymes that are involved in mitochondrial energy metabolism (Wikipedia). Cardiolipin biosynthesis occurs mainly in the mitochondria, but there also exists an alternative synthesis route for CDP-diacylglycerol that takes place in the endoplasmic reticulum. This second route may supplement this pathway. All membrane-localized enzymes are coloured dark green in the image. First, dihydroxyacetone phosphate (or glycerone phosphate) from glycolysis is used by the cytosolic enzyme glycerol-3-phosphate dehydrogenase [NAD(+)] to synthesize sn-glycerol 3-phosphate. Second, the mitochondrial outer membrane enzyme glycerol-3-phosphate acyltransferase esterifies an acyl-group to the sn-1 position of sn-glycerol 3-phosphate to form 1-acyl-sn-glycerol 3-phosphate (lysophosphatidic acid or LPA). Third, the enzyme 1-acyl-sn-glycerol-3-phosphate acyltransferase converts LPA into phosphatidic acid (PA or 1,2-diacyl-sn-glycerol 3-phosphate) by esterifying an acyl-group to the sn-2 position of the glycerol backbone. PA is then transferred to the inner mitochondrial membrane to continue cardiolipin synthesis. Fourth, magnesium-dependent phosphatidate cytidylyltransferase catalyzes the conversion of PA into CDP-diacylglycerol. Fifth, CDP-diacylglycerol--glycerol-3-phosphate 3-phosphatidyltransferase synthesizes phosphatidylglycerophosphate (PGP). Sixth, phosphatidylglycerophosphatase and protein-tyrosine phosphatase dephosphorylates PGP to form phosphatidylglycerol (PG). Last, cardiolipin synthase catalyzes the synthesis of cardiolipin by transferring a phosphatidyl group from a second CDP-diacylglycerol to PG. It requires a divalent metal cation cofactor.

Proteins:
Glycerol-3-phosphate acyltransferase 1, mitochondrial (Gpam, Q61586); Phosphatidylglycerophosphatase and protein-tyrosine phosphatase 1 (Ptpmt1, Q66GT5); CDP-diacylglycerol--glycerol-3-phosphate 3-phosphatidyltransferase, mitochondrial (Pgs1, Q8BHF7); Phosphatidate cytidylyltransferase 2 (Cds2, Q99L43); 1-acyl-sn-glycerol-3-phosphate acyltransferase epsilon (Agpat5, Q9D1E8); Cardiolipin synthase (CMP-forming) (Crls1, Q80ZM8); Glycerol-3-phosphate dehydrogenase [NAD(+)], cytoplasmic (Gpd1, P13707)

Metabolites:
CDP-DG(18:0/18:2(9Z,12Z)); CDP-DG(18:2(9Z,12Z)/22:5(4Z,7Z,10Z,13Z,16Z)); CL(18:0/18:2(9Z,12Z)/18:2(9Z,12Z)/22:5(4Z,7Z,10Z,13Z,16Z)); Coenzyme A; Cytidine monophosphate; Cytidine triphosphate; Dihydroxyacetone phosphate; Glycerol 3-phosphate; Hydrogen Ion; LPA(18:0/0:0); Linoleoyl-CoA; NAD; NADH; PA(18:0/18:2(9Z,12Z)); PG(18:0/18:2(9Z,12Z)); PGP(18:0/18:2(9Z,12Z)); Phosphate; Pyrophosphate; Stearoyl-CoA; Water

Steps:
1. NADH + Dihydroxyacetone phosphate + Hydrogen Ion => NAD + Glycerol 3-phosphate; enzyme: Glycerol-3-phosphate dehydrogenase [NAD(+)], cytoplasmic (Gpd1)
2. Stearoyl-CoA + Glycerol 3-phosphate => Coenzyme A + LPA(18:0/0:0); enzyme: Glycerol-3-phosphate acyltransferase 1, mitochondrial (Gpam)
3. Linoleoyl-CoA + LPA(18:0/0:0) => Coenzyme A + PA(18:0/18:2(9Z,12Z)); enzyme: 1-acyl-sn-glycerol-3-phosphate acyltransferase epsilon (Agpat5)
4. Transport: PA(18:0/18:2(9Z,12Z)) [Mitochondrial Outer Membrane] => PA(18:0/18:2(9Z,12Z)) [Mitochondrial Inner Membrane]
5. Cytidine triphosphate + PA(18:0/18:2(9Z,12Z)) => CDP-DG(18:0/18:2(9Z,12Z)) + Pyrophosphate; enzyme: Phosphatidate cytidylyltransferase 2 (Cds2); EC 2.7.7.41
6. CDP-DG(18:0/18:2(9Z,12Z)) + Glycerol 3-phosphate => Cytidine monophosphate + PGP(18:0/18:2(9Z,12Z)); enzyme: CDP-diacylglycerol--glycerol-3-phosphate 3-phosphatidyltransferase, mitochondrial (Pgs1); EC 2.7.8.5
7. Water + PGP(18:0/18:2(9Z,12Z)) => PG(18:0/18:2(9Z,12Z)) + Phosphate; enzyme: Phosphatidylglycerophosphatase and protein-tyrosine phosphatase 1 (Ptpmt1)
8. PG(18:0/18:2(9Z,12Z)) + CDP-DG(18:2(9Z,12Z)/22:5(4Z,7Z,10Z,13Z,16Z)) => Cytidine monophosphate + CL(18:0/18:2(9Z,12Z)/18:2(9Z,12Z)/22:5(4Z,7Z,10Z,13Z,16Z)); enzyme: Cardiolipin synthase (CMP-forming) (Crls1)

Linked pathways:
Glycolysis via Dihydroxyacetone phosphate